# Fatty acid metabolism - Actinoalloteichus hymeniacidonis
KEGG pathway ahm01212
Organism: Actinoalloteichus hymeniacidonis (Prokaryotes > Bacteria > Actinomycetota > Actinoalloteichus)
The steps and any description are KEGG's general ones. This genome's genes are matched to them by orthology.
Class: Pathway map

## beta-Oxidation (module M00087, partly present)
1) Palmitoyl-CoA => trans-Hexadec-2-enoyl-CoA. Palmitoyl-CoA + FAD <=> trans-Hexadec-2-enoyl-CoA + FADH2 (R01279, EC 1.3.8.7). Catalysed by acyl-CoA dehydrogenase: TL08_01810, TL08_12545.
2) trans-Hexadec-2-enoyl-CoA <=> (S)-3-Hydroxyhexadecanoyl-CoA. (S)-3-Hydroxyhexadecanoyl-CoA <=> trans-Hexadec-2-enoyl-CoA + H2O (R04738, EC 4.2.1.17). Catalysed by enoyl-CoA hydratase: TL08_06610.
3) (S)-3-Hydroxyhexadecanoyl-CoA <=> 3-Oxopalmitoyl-CoA. Reaction R04737. No gene is listed for this step.
4) 3-Oxopalmitoyl-CoA <=> Tetradecanoyl-CoA + Acetyl-CoA. Tetradecanoyl-CoA + Acetyl-CoA <=> CoA + 3-Oxopalmitoyl-CoA (R03991, EC 2.3.1.16). Catalysed by acetyl-CoA acyltransferase: TL08_11030, TL08_20620.
5) Tetradecanoyl-CoA => trans-Tetradec-2-enoyl-CoA. Tetradecanoyl-CoA + FAD <=> trans-Tetradec-2-enoyl-CoA + FADH2 (R03990, EC 1.3.8.7). Catalysed by acyl-CoA dehydrogenase: TL08_01810, TL08_12545.
6) trans-Tetradec-2-enoyl-CoA <=> (S)-3-Hydroxytetradecanoyl-CoA. (S)-3-Hydroxytetradecanoyl-CoA <=> trans-Tetradec-2-enoyl-CoA + H2O (R04740, EC 4.2.1.17). Catalysed by enoyl-CoA hydratase: TL08_06610.
7) (S)-3-Hydroxytetradecanoyl-CoA <=> 3-Oxotetradecanoyl-CoA. Reaction R04739. No gene is listed for this step.
8) 3-Oxotetradecanoyl-CoA <=> Lauroyl-CoA + Acetyl-CoA. Lauroyl-CoA + Acetyl-CoA <=> CoA + 3-Oxotetradecanoyl-CoA (R03858, EC 2.3.1.16). Catalysed by acetyl-CoA acyltransferase: TL08_11030, TL08_20620.
9) Lauroyl-CoA => 2-trans-Dodecenoyl-CoA. Lauroyl-CoA + FAD <=> 2-trans-Dodecenoyl-CoA + FADH2 (R03857, EC 1.3.8.7). Catalysed by acyl-CoA dehydrogenase: TL08_01810, TL08_12545.
10) 2-trans-Dodecenoyl-CoA <=> (S)-3-Hydroxydodecanoyl-CoA. (S)-3-Hydroxydodecanoyl-CoA <=> 2-trans-Dodecenoyl-CoA + H2O (R04170, EC 4.2.1.17). Catalysed by enoyl-CoA hydratase: TL08_06610.
11) (S)-3-Hydroxydodecanoyl-CoA <=> 3-Oxododecanoyl-CoA. Reaction R04741. No gene is listed for this step.
12) 3-Oxododecanoyl-CoA <=> Decanoyl-CoA + Acetyl-CoA. Decanoyl-CoA + Acetyl-CoA <=> CoA + 3-Oxododecanoyl-CoA (R04742, EC 2.3.1.16). Catalysed by acetyl-CoA acyltransferase: TL08_11030, TL08_20620.
13) Decanoyl-CoA => trans-Dec-2-enoyl-CoA. Decanoyl-CoA + FAD <=> trans-Dec-2-enoyl-CoA + FADH2 (R04754, EC 1.3.8.7). Catalysed by acyl-CoA dehydrogenase: TL08_01810, TL08_12545.
14) trans-Dec-2-enoyl-CoA <=> (S)-Hydroxydecanoyl-CoA. (S)-Hydroxydecanoyl-CoA <=> trans-Dec-2-enoyl-CoA + H2O (R04744, EC 4.2.1.17). Catalysed by enoyl-CoA hydratase: TL08_06610.
15) (S)-Hydroxydecanoyl-CoA <=> 3-Oxodecanoyl-CoA. Reaction R04743. No gene is listed for this step.
16) 3-Oxodecanoyl-CoA <=> Octanoyl-CoA + Acetyl-CoA. Octanoyl-CoA + Acetyl-CoA <=> CoA + 3-Oxodecanoyl-CoA (R03778, EC 2.3.1.16). Catalysed by acetyl-CoA acyltransferase: TL08_11030, TL08_20620.
17) Octanoyl-CoA => trans-Oct-2-enoyl-CoA. Octanoyl-CoA + FAD <=> trans-Oct-2-enoyl-CoA + FADH2 (R03777, EC 1.3.8.7). Catalysed by acyl-CoA dehydrogenase: TL08_01810, TL08_12545.
18) trans-Oct-2-enoyl-CoA <=> (S)-3-Hydroxyoctanoyl-CoA. (S)-3-Hydroxyoctanoyl-CoA <=> trans-Oct-2-enoyl-CoA + H2O (R04746, EC 4.2.1.17). Catalysed by enoyl-CoA hydratase: TL08_06610.
19) (S)-3-Hydroxyoctanoyl-CoA <=> 3-Oxooctanoyl-CoA. Reaction R04745. No gene is listed for this step.
20) 3-Oxooctanoyl-CoA <=> Hexanoyl-CoA + Acetyl-CoA. Hexanoyl-CoA + Acetyl-CoA <=> CoA + 3-Oxooctanoyl-CoA (R04747, EC 2.3.1.16). Catalysed by acetyl-CoA acyltransferase: TL08_11030, TL08_20620.
21) Hexanoyl-CoA => trans-Hex-2-enoyl-CoA. Hexanoyl-CoA + FAD <=> trans-Hex-2-enoyl-CoA + FADH2 (R04751, EC 1.3.8.7). Catalysed by acyl-CoA dehydrogenase: TL08_01810, TL08_12545.
22) trans-Hex-2-enoyl-CoA <=> (S)-Hydroxyhexanoyl-CoA. (S)-Hydroxyhexanoyl-CoA <=> trans-Hex-2-enoyl-CoA + H2O (R04749, EC 4.2.1.17). Catalysed by enoyl-CoA hydratase: TL08_06610.
23) (S)-Hydroxyhexanoyl-CoA <=> 3-Oxohexanoyl-CoA. Reaction R04748. No gene is listed for this step.
24) 3-Oxohexanoyl-CoA <=> Butanoyl-CoA + Acetyl-CoA. Acetyl-CoA + Butanoyl-CoA <=> CoA + 3-Oxohexanoyl-CoA (R01177, EC 2.3.1.16, 2.3.1.9). Catalysed by acetyl-CoA C-acetyltransferase: TL08_03860, TL08_07470; acetyl-CoA acyltransferase: TL08_11030, TL08_20620.
25) Butanoyl-CoA <=> Crotonoyl-CoA. Butanoyl-CoA + FAD <=> FADH2 + Crotonoyl-CoA (R01175, EC 1.3.8.7). Catalysed by acyl-CoA dehydrogenase: TL08_01810, TL08_12545.
26) Crotonoyl-CoA <=> (S)-3-Hydroxybutanoyl-CoA. (S)-3-Hydroxybutanoyl-CoA <=> Crotonoyl-CoA + H2O (R03026, EC 4.2.1.17). Catalysed by enoyl-CoA hydratase: TL08_06610.
27) (S)-3-Hydroxybutanoyl-CoA <=> Acetoacetyl-CoA. Reaction R01975. No gene is listed for this step.
28) Acetoacetyl-CoA <=> Acetyl-CoA. 2 Acetyl-CoA <=> CoA + Acetoacetyl-CoA (R00238, EC 2.3.1.16, 2.3.1.9). Catalysed by acetyl-CoA C-acetyltransferase: TL08_03860, TL08_07470; acetyl-CoA acyltransferase: TL08_11030, TL08_20620.

## Fatty acid biosynthesis, initiation (module M00082, partly present)
1) Acetyl-CoA => Malonyl-CoA. ATP + Acetyl-CoA + HCO3- <=> ADP + Orthophosphate + Malonyl-CoA (R00742, EC 6.4.1.2). Catalysed by acetyl-CoA/propionyl-CoA/long-chain acyl-CoA carboxylase, biotin carboxylase, biotin carboxyl carrier protein: TL08_23745.
2) Malonyl-CoA => Malonyl-[acyl-carrier protein]. Malonyl-CoA + Acyl-carrier protein <=> CoA + Malonyl-[acyl-carrier protein] (R01626, EC 2.3.1.39). Catalysed by [acyl-carrier-protein] S-malonyltransferase: TL08_05715, TL08_14900, TL08_22210.
3) From the substrate of step 1: Acetyl-CoA => Acetyl-[acyl-carrier protein]. Reaction R01624. No gene is listed for this step.
4) Acetyl-[acyl-carrier protein] + Malonyl-[acyl-carrier protein] => Acetoacetyl-[acp]. Acetyl-[acyl-carrier protein] + Malonyl-[acyl-carrier protein] <=> Acetoacetyl-[acp] + CO2 + Acyl-carrier protein (R04355, EC 2.3.1.179). Catalysed by 3-oxoacyl-[acyl-carrier-protein] synthase II: TL08_05045, TL08_05695, TL08_06715, TL08_22225, TL08_24085.
* Alternative to steps 3-4: Acetyl-CoA + Malonyl-[acyl-carrier protein] => Acetoacetyl-[acp]. Acetyl-CoA + Malonyl-[acyl-carrier protein] <=> Acetoacetyl-[acp] + CoA + CO2 (R10707, EC 2.3.1.180). Catalysed by 3-oxoacyl-[acyl-carrier-protein] synthase III: TL08_22215.

## Further reactions
* Acetoacetyl-[acp] => (3R)-3-Hydroxybutanoyl-[acyl-carrier protein]. (3R)-3-Hydroxybutanoyl-[acyl-carrier protein] + NADP+ <=> Acetoacetyl-[acp] + NADPH + H+ (R04533, EC 1.1.1.100). Catalysed by 3-oxoacyl-[acyl-carrier protein] reductase: TL08_05200, TL08_05675, TL08_10425, TL08_10485, TL08_12625, TL08_19415, TL08_19505, TL08_20990, TL08_26565.
* (3R)-3-Hydroxybutanoyl-[acyl-carrier protein] => But-2-enoyl-[acyl-carrier protein]. (3R)-3-Hydroxybutanoyl-[acyl-carrier protein] <=> But-2-enoyl-[acyl-carrier protein] + H2O (R04428, EC 4.2.1.59). Catalysed by 3-hydroxyacyl-[acyl-carrier-protein] dehydratase: TL08_05685.
* Butyryl-[acp] + Malonyl-[acyl-carrier protein] => 3-Oxohexanoyl-[acp]. Butyryl-[acp] + Malonyl-[acyl-carrier protein] <=> 3-Oxohexanoyl-[acp] + CO2 + Acyl-carrier protein (R04952, EC 2.3.1.179). Catalysed by 3-oxoacyl-[acyl-carrier-protein] synthase II: TL08_05045, TL08_05695, TL08_06715, TL08_22225, TL08_24085.
* 3-Oxohexanoyl-[acp] => (3R)-3-Hydroxyhexanoyl-[acyl-carrier protein]. (3R)-3-Hydroxyhexanoyl-[acyl-carrier protein] + NADP+ <=> 3-Oxohexanoyl-[acp] + NADPH + H+ (R04953, EC 1.1.1.100). Catalysed by 3-oxoacyl-[acyl-carrier protein] reductase: TL08_05200, TL08_05675, TL08_10425, TL08_10485, TL08_12625, TL08_19415, TL08_19505, TL08_20990, TL08_26565.
* (3R)-3-Hydroxyhexanoyl-[acyl-carrier protein] => trans-Hex-2-enoyl-[acp]. (3R)-3-Hydroxyhexanoyl-[acyl-carrier protein] <=> trans-Hex-2-enoyl-[acp] + H2O (R04954, EC 4.2.1.59). Catalysed by 3-hydroxyacyl-[acyl-carrier-protein] dehydratase: TL08_05685.
* Hexanoyl-[acp] + Malonyl-[acyl-carrier protein] => 3-Oxooctanoyl-[acp]. Hexanoyl-[acp] + Malonyl-[acyl-carrier protein] <=> 3-Oxooctanoyl-[acp] + CO2 + Acyl-carrier protein (R04957, EC 2.3.1.179). Catalysed by 3-oxoacyl-[acyl-carrier-protein] synthase II: TL08_05045, TL08_05695, TL08_06715, TL08_22225, TL08_24085.
* 3-Oxooctanoyl-[acp] => (3R)-3-Hydroxyoctanoyl-[acyl-carrier protein]. (3R)-3-Hydroxyoctanoyl-[acyl-carrier protein] + NADP+ <=> 3-Oxooctanoyl-[acp] + NADPH + H+ (R04536, EC 1.1.1.100). Catalysed by 3-oxoacyl-[acyl-carrier protein] reductase: TL08_05200, TL08_05675, TL08_10425, TL08_10485, TL08_12625, TL08_19415, TL08_19505, TL08_20990, TL08_26565.
* (3R)-3-Hydroxyoctanoyl-[acyl-carrier protein] => trans-Oct-2-enoyl-[acp]. (3R)-3-Hydroxyoctanoyl-[acyl-carrier protein] <=> trans-Oct-2-enoyl-[acp] + H2O (R04537, EC 4.2.1.59). Catalysed by 3-hydroxyacyl-[acyl-carrier-protein] dehydratase: TL08_05685.
* Octanoyl-[acp] + Malonyl-[acyl-carrier protein] => 3-Oxodecanoyl-[acp]. Octanoyl-[acp] + Malonyl-[acyl-carrier protein] <=> 3-Oxodecanoyl-[acp] + CO2 + Acyl-carrier protein (R04960, EC 2.3.1.179). Catalysed by 3-oxoacyl-[acyl-carrier-protein] synthase II: TL08_05045, TL08_05695, TL08_06715, TL08_22225, TL08_24085.
* 3-Oxodecanoyl-[acp] => (3R)-3-Hydroxydecanoyl-[acyl-carrier protein]. (3R)-3-Hydroxydecanoyl-[acyl-carrier protein] + NADP+ <=> 3-Oxodecanoyl-[acp] + NADPH (R04534, EC 1.1.1.100). Catalysed by 3-oxoacyl-[acyl-carrier protein] reductase: TL08_05200, TL08_05675, TL08_10425, TL08_10485, TL08_12625, TL08_19415, TL08_19505, TL08_20990, TL08_26565.
* (3R)-3-Hydroxydecanoyl-[acyl-carrier protein] => trans-Dec-2-enoyl-[acp]. (3R)-3-Hydroxydecanoyl-[acyl-carrier protein] <=> trans-Dec-2-enoyl-[acp] + H2O (R04535, EC 4.2.1.59). Catalysed by 3-hydroxyacyl-[acyl-carrier-protein] dehydratase: TL08_05685.
* Decanoyl-[acp] + Malonyl-[acyl-carrier protein] => 3-Oxododecanoyl-[acp]. Decanoyl-[acp] + Malonyl-[acyl-carrier protein] <=> 3-Oxododecanoyl-[acp] + CO2 + Acyl-carrier protein (R04963, EC 2.3.1.179). Catalysed by 3-oxoacyl-[acyl-carrier-protein] synthase II: TL08_05045, TL08_05695, TL08_06715, TL08_22225, TL08_24085.
* 3-Oxododecanoyl-[acp] => (3R)-3-Hydroxydodecanoyl-[acyl-carrier protein]. (3R)-3-Hydroxydodecanoyl-[acyl-carrier protein] + NADP+ <=> 3-Oxododecanoyl-[acp] + NADPH + H+ (R04964, EC 1.1.1.100). Catalysed by 3-oxoacyl-[acyl-carrier protein] reductase: TL08_05200, TL08_05675, TL08_10425, TL08_10485, TL08_12625, TL08_19415, TL08_19505, TL08_20990, TL08_26565.
* (3R)-3-Hydroxydodecanoyl-[acyl-carrier protein] => trans-Dodec-2-enoyl-[acp]. (3R)-3-Hydroxydodecanoyl-[acyl-carrier protein] <=> trans-Dodec-2-enoyl-[acp] + H2O (R04965, EC 4.2.1.59). Catalysed by 3-hydroxyacyl-[acyl-carrier-protein] dehydratase: TL08_05685.
* Dodecanoyl-[acyl-carrier protein] + Malonyl-[acyl-carrier protein] => 3-Oxotetradecanoyl-[acp]. Dodecanoyl-[acyl-carrier protein] + Malonyl-[acyl-carrier protein] <=> 3-Oxotetradecanoyl-[acp] + CO2 + Acyl-carrier protein (R04726, EC 2.3.1.179). Catalysed by 3-oxoacyl-[acyl-carrier-protein] synthase II: TL08_05045, TL08_05695, TL08_06715, TL08_22225, TL08_24085.
* 3-Oxotetradecanoyl-[acp] => (3R)-3-Hydroxytetradecanoyl-[acyl-carrier protein]. (3R)-3-Hydroxytetradecanoyl-[acyl-carrier protein] + NADP+ <=> 3-Oxotetradecanoyl-[acp] + NADPH + H+ (R04566, EC 1.1.1.100). Catalysed by 3-oxoacyl-[acyl-carrier protein] reductase: TL08_05200, TL08_05675, TL08_10425, TL08_10485, TL08_12625, TL08_19415, TL08_19505, TL08_20990, TL08_26565.
* (3R)-3-Hydroxytetradecanoyl-[acyl-carrier protein] => trans-Tetradec-2-enoyl-[acp]. (3R)-3-Hydroxytetradecanoyl-[acyl-carrier protein] <=> trans-Tetradec-2-enoyl-[acp] + H2O (R04568, EC 4.2.1.59). Catalysed by 3-hydroxyacyl-[acyl-carrier-protein] dehydratase: TL08_05685.
* Tetradecanoyl-[acp] + Malonyl-[acyl-carrier protein] => 3-Oxohexadecanoyl-[acp]. Tetradecanoyl-[acp] + Malonyl-[acyl-carrier protein] <=> 3-Oxohexadecanoyl-[acp] + CO2 + Acyl-carrier protein (R04968, EC 2.3.1.179). Catalysed by 3-oxoacyl-[acyl-carrier-protein] synthase II: TL08_05045, TL08_05695, TL08_06715, TL08_22225, TL08_24085.
* 3-Oxohexadecanoyl-[acp] => (3R)-3-Hydroxypalmitoyl-[acyl-carrier protein]. (3R)-3-Hydroxypalmitoyl-[acyl-carrier protein] + NADP+ <=> 3-Oxohexadecanoyl-[acp] + NADPH + H+ (R04543, EC 1.1.1.100). Catalysed by 3-oxoacyl-[acyl-carrier protein] reductase: TL08_05200, TL08_05675, TL08_10425, TL08_10485, TL08_12625, TL08_19415, TL08_19505, TL08_20990, TL08_26565.
* (3R)-3-Hydroxypalmitoyl-[acyl-carrier protein] => trans-Hexadec-2-enoyl-[acp]. (3R)-3-Hydroxypalmitoyl-[acyl-carrier protein] <=> trans-Hexadec-2-enoyl-[acp] + H2O (R04544, EC 4.2.1.59). Catalysed by 3-hydroxyacyl-[acyl-carrier-protein] dehydratase: TL08_05685.
* Hexadecanoic acid => Palmitoyl-CoA. ATP + Hexadecanoic acid + CoA <=> AMP + Palmitoyl-CoA + Diphosphate (R01280, EC 6.2.1.3). Catalysed by long-chain-fatty-acid---CoA ligase: TL08_12600, TL08_21710, TL08_25010.
* Hexadecanoyl-[acp] => 3-Oxostearoyl-[acp]. Hexadecanoyl-[acp] + Malonyl-[acyl-carrier protein] <=> 3-Oxostearoyl-[acp] + Acyl-carrier protein + CO2 (R07762, EC 2.3.1.179). Catalysed by 3-oxoacyl-[acyl-carrier-protein] synthase II: TL08_05045, TL08_05695, TL08_06715, TL08_22225, TL08_24085.
* 3-Oxostearoyl-[acp] => (3R)-3-Hydroxyoctadecanoyl-[acyl-carrier protein]. 3-Oxostearoyl-[acp] + NADPH + H+ <=> (3R)-3-Hydroxyoctadecanoyl-[acyl-carrier protein] + NADP+ (R07763, EC 1.1.1.100). Catalysed by 3-oxoacyl-[acyl-carrier protein] reductase: TL08_05200, TL08_05675, TL08_10425, TL08_10485, TL08_12625, TL08_19415, TL08_19505, TL08_20990, TL08_26565.
* (3R)-3-Hydroxyoctadecanoyl-[acyl-carrier protein] => (2E)-Octadecenoyl-[acp]. (3R)-3-Hydroxyoctadecanoyl-[acyl-carrier protein] <=> (2E)-Octadecenoyl-[acp] + H2O (R07764, EC 2.3.1.-, 4.2.1.-). Catalysed by 3-hydroxyacyl-[acyl-carrier-protein] dehydratase: TL08_05685.
* Links Stearoyl-CoA and Oleoyl-CoA. Stearoyl-CoA + 2 Ferrocytochrome b5 + Oxygen + 2 H+ <=> Oleoyl-CoA + 2 Ferricytochrome b5 + 2 H2O (R02222, EC 1.14.19.1). Catalysed by stearoyl-CoA desaturase (Delta-9 desaturase): TL08_03715.

## Modules complete in this genome
* beta-Oxidation, acyl-CoA synthesis (M00086)
